One subsystem of KBase model GCF_000195955.2, a genome-scale metabolic model of Mycobacterium tuberculosis H37Rv: 6 reactions and 6 genes.
The model file names no subsystems; reactions are grouped by the subsystem or pathway that their identifiers have in BiGG, VMH, KEGG or MetaCyc, so a group may be only a fragment of its pathway.

reaction | equation | compartment | EC | gene rule | PMID
ATP:4-amino-5-hydroxymethyl-2-methylpyrimidine 5-phosphotransferase | ATP + Toxopyrimidine <-> ADP + H+ + 4-Amino-5-phosphomethyl-2-methylpyrimidine | cytosol | 2.7.1.49 | thiD [Rv0422c] | -
ATP:4-amino-2-methyl-5-phosphomethylpyrimidine phosphotransferase | ATP + H+ + 4-Amino-5-phosphomethyl-2-methylpyrimidine <-> ADP + 4-Amino-2-methyl-5-diphosphomethylpyrimidine | cytosol | 2.7.4.7 | thiD [Rv0422c] | -
2-methyl-4-amino-5-hydroxymethylpyrimidine-diphosphate:4-methyl-5-(2-phosphoethyl)-thiazole 2-methyl-4-aminopyridine-5-methenyltransferase | 4-Methyl-5--2-phosphoethyl-thiazole + 4-Amino-2-methyl-5-diphosphomethylpyrimidine <-> PPi + Thiamine phosphate | cytosol | 2.5.1.3 | thiE [Rv0414c] | -
ATP:thiamin-phosphate phosphotransferase | ATP + H+ + Thiamine phosphate <-> ADP + TPP | cytosol | 2.7.4.16 | thiL [Rv2977c] | -
glycine oxidase | Glycine -> 3 H+ + Iminoglycine | cytosol | 1.4.3.19 | thiO [Rv0415] | -
1-Deoxy-D-xylulose-5-phosphate pyruvate-lyase (carboxylating) | Pyruvate + H+ + Glyceraldehyde3-phosphate -> CO2 + 1-deoxy-D-xylulose5-phosphate | cytosol | 2.2.1.7 | dxs2 [Rv3379c] and dxs1 [Rv2682c] | -

Subsystem: Thiamine metabolism